One subsystem of AGORA2 Escherichia coli DEC7A, a genome-scale metabolic model of Escherichia coli DEC7A, version 2.01: 29 reactions and 40 genes.

1. 5-dehydro-D-gluconate reductase, EC 1.1.1.69
   5-Dehydro-D-gluconate + H+ + NADPH <=> D-gluconate + NADP+  (cytosol)
   MetaNetX MNXR7181

2. gluconokinase, EC 2.7.1.12
   ATP + D-gluconate => 6-Phospho-D-gluconate + ADP + H+  (cytosol)
   Genes: (ECDEC7A_RS04870 or WP_000108330.1) or (WP_000108330.1 or ECDEC7A_RS04870)
   Rhea 19436; KEGG R01737; MetaNetX MNXR100390

3. 6-phosphogluconate dehydratase, EC 4.2.1.12
   6-Phospho-D-gluconate => 2-Dehydro-3-deoxy-D-gluconate 6-phosphate + H2O  (cytosol)
   Genes: 868165.3.2293_2.peg
   MetaNetX MNXR1874

4. 2-dehydro-3-deoxy-phosphogluconate aldolase, EC 4.1.2.14
   2-Dehydro-3-deoxy-D-gluconate 6-phosphate => Glyceraldehyde 3-phosphate + Pyruvate  (cytosol)

5. 2-Deoxy-D-ribose-5-phosphate acetaldehyde-lyase, EC 4.1.2.4
   2-deoxy-D-ribose 5-phosphate(2-) <=> Acetaldehyde + Glyceraldehyde 3-phosphate  (cytosol)
   Genes: ECDEC7A_RS22165
   MetaNetX MNXR50871

6. Transaldolase, EC 2.2.1.2
   Glyceraldehyde 3-phosphate + Sedoheptulose 7-phosphate <=> D-Erythrose 4-phosphate + D-Fructose 6-phosphate  (cytosol)
   Genes: 868165.3.2986_41.peg or 868165.3.379_41.peg
   KEGG R01827; MetaNetX MNXR104715

7. Sedoheptulose 1,7-bisphosphate D-glyceraldehyde-3-phosphate-lyase, EC 4.1.2.13
   Sedoheptulose 1,7-bisphosphate <=> Dihydroxyacetone phosphate + D-Erythrose 4-phosphate  (cytosol)
   Genes: ECDEC7A_RS07465 or ECDEC7A_RS11740 or WP_000440775.1
   MetaNetX MNXR2186

8. Transketolase, EC 2.2.1.1
   D-Erythrose 4-phosphate + D-xylulose 5-phosphate(2-) <=> D-Fructose 6-phosphate + Glyceraldehyde 3-phosphate  (cytosol)
   Genes: 868165.3.2987_42.peg or 868165.3.3588_42.peg
   KEGG R01830; MetaNetX MNXR104869

9. D-xylulose-5-phosphate:thiamin diphosphate glycolaldehydetransferase
   H+ + Thiamine diphosphate + D-xylulose 5-phosphate(2-) <=> alpha,beta-Dihydroxyethyl-ThDP + Glyceraldehyde 3-phosphate  (cytosol)
   Genes: WP_000006815.1

10. Transketolase, EC 2.2.1.1
   alpha-D-Ribose 5-phosphate + D-xylulose 5-phosphate(2-) <=> Glyceraldehyde 3-phosphate + Sedoheptulose 7-phosphate  (cytosol)
   Genes: 868165.3.2987_42.peg or 868165.3.3588_42.peg
   MetaNetX MNXR104868

11. ATPSedoheptulose 7-phosphate 1-phosphotransferase, EC 2.7.1.11
   ATP + Sedoheptulose 7-phosphate => ADP + H+ + Sedoheptulose 1,7-bisphosphate  (cytosol)
   Genes: ECDEC7A_RS02165
   MetaNetX MNXR4174

12. Phosphogluconate Dehydrogenase, EC 1.1.1.351, 1.1.1.44
   6-Phospho-D-gluconate + NADP+ => CO2 + NADPH + D-ribulose 5-phosphate(2-)  (cytosol)
   Genes: 868165.3.2555_18.peg
   Rhea 10119; KEGG R01528; MetaNetX MNXR100389

13. Ribulose 5-Phosphate 3-Epimerase, EC 5.1.3.1
   D-ribulose 5-phosphate(2-) <=> D-xylulose 5-phosphate(2-)  (cytosol)
   Genes: ECDEC7A_RS05125 or WP_000816280.1
   KEGG R01529; MetaNetX MNXR104083

14. Ribose-5-Phosphate Isomerase, EC 5.3.1.6
   alpha-D-Ribose 5-phosphate <=> D-ribulose 5-phosphate(2-)  (cytosol)
   MetaNetX MNXR104084

15. Deoxyribokinase, EC 2.7.1.15
   ATP + 2-deoxy-D-ribose => 2-deoxy-D-ribose 5-phosphate(2-) + ADP + H+  (cytosol)
   Genes: WP_001384921.1 or ECDEC7A_RS02980 or WP_000621663.1 or ECDEC7A_RS06850 or WP_000350265.1 or ECDEC7A_RS00305
   Rhea 30874; KEGG R02750; MetaNetX MNXR97781

16. 2-Deoxy-D-Ribose 1-Phosphate 1, 5-Phosphomutase Ec:5.4.2.7
   2-Deoxy-D-ribose 1-phosphate <=> 2-deoxy-D-ribose 5-phosphate(2-)  (cytosol)
   Genes: (ECDEC7A_RS22155 or WP_000090624.1 or WP_000816471.1) or ECDEC7A_RS00930
   MetaNetX MNXR4396

17. glucose 6-phosphate dehydrogenase
   D-Glucose 6-phosphate + NADP+ => 6-phospho-D-glucono-1,5-lactone + H+ + NADPH  (cytosol)
   Genes: WP_000301727.1 or ECDEC7A_RS13210

18. 6-Phosphogluconolactonase, EC 3.1.1.31
   6-phospho-D-glucono-1,5-lactone + H2O => 6-Phospho-D-gluconate + H+  (cytosol)
   Genes: 868165.3.1143_32.peg
   Rhea 12559; KEGG R02035; MetaNetX MNXR102539

19. Glucose dehydrogenase (ubiquinone-8 as acceptor), periplasmatic
   D-glucose [periplasm] + H2O [periplasm] + Ubiquinone-8 [cytosol] => D-gluconate [periplasm] + H+ [periplasm] + Ubiquinol-8 [cytosol]

20. beta-D-Glucose:quinone 1-oxoreductase (menaquinone)
   beta D-glucose + Menaquinone 8 <=> Gluconolactone + Menaquinol 8  (cytosol)
   Genes: 868165.3.495_17.peg

21. beta-D-Glucose:quinone 1-oxoreductase (ubiquinone), irreversible
   beta D-glucose + Ubiquinone-8 => Gluconolactone + Ubiquinol-8  (cytosol)
   Genes: 868165.3.495_17.peg

22. ATP:Sedoheptulose 1-Phosphotransferase, EC 2.7.1.3
   Sedoheptulose + ATP <=> Sedoheptulose 1-phosphate + ADP + H+  (cytosol)
   Genes: ECDEC7A_RS01840
   KEGG R03819

23. L-idonate 5-dehydrogenase, EC 1.1.1.264
   5-Dehydro-D-gluconate + H+ + NADH <=> L-Idonate + NAD+  (cytosol)
   MetaNetX MNXR21918

24. Phosphopentomutase, EC 5.4.2.-, 5.4.2.2, 5.4.2.7
   alpha-D-Ribose 1-phosphate <=> alpha-D-Ribose 5-phosphate  (cytosol)
   Genes: (WP_000816471.1 or WP_000090624.1 or ECDEC7A_RS22155) or (WP_000775800.1 or ECDEC7A_RS15700) or ECDEC7A_RS00930
   MetaNetX MNXR103115

25. Phosphoribosylpyrophosphate Synthetase, EC 2.7.6.1
   ATP + alpha-D-Ribose 5-phosphate <=> AMP + H+ + 5-Phospho-alpha-D-ribose 1-diphosphate  (cytosol)
   Genes: WP_001298109.1 or ECDEC7A_RS16230
   MetaNetX MNXR103215

26. Ribokinase, EC 2.7.1.15
   ATP + D-ribose => ADP + H+ + alpha-D-Ribose 5-phosphate  (cytosol)
   Genes: ECDEC7A_RS00305 or WP_000350265.1 or ECDEC7A_RS06850 or WP_001384921.1 or WP_000621663.1 or ECDEC7A_RS02980
   MetaNetX MNXR103431

27. D-Ribulokinase, EC 2.7.1.47
   ATP + D-ribulose => ADP + H+ + D-ribulose 5-phosphate(2-)  (cytosol)
   Genes: (ECDEC7A_RS21785 or WP_000951786.1) or (ECDEC7A_RS11705 or WP_001195605.1)

28. L-ribulokinase (L-ribulose), EC 2.7.1.16
   ATP + L-Ribulose => ADP + H+ + L-Ribulose 5-phosphate  (cytosol)
   Genes: WP_000951786.1 or ECDEC7A_RS21785
   MetaNetX MNXR5448

29. Xylulokinase, EC 2.7.1.17
   ATP + D-xylulose => ADP + H+ + D-xylulose 5-phosphate(2-)  (cytosol)
   Genes: ECDEC7A_RS04275
   KEGG R01639; MetaNetX MNXR105255

Genes: WP_001384921.1, ECDEC7A_RS02980, WP_000621663.1, ECDEC7A_RS06850, WP_000350265.1, ECDEC7A_RS00305, ECDEC7A_RS22165, 868165.3.2293_2.peg, ECDEC7A_RS07465, ECDEC7A_RS11740, WP_000440775.1, WP_000301727.1, ECDEC7A_RS13210, 868165.3.2555_18.peg, ECDEC7A_RS04870, WP_000108330.1, 868165.3.495_17.peg, ECDEC7A_RS01840, ECDEC7A_RS02165, 868165.3.1143_32.peg, WP_000816471.1, WP_000090624.1, ECDEC7A_RS22155, WP_000775800.1, ECDEC7A_RS15700, ECDEC7A_RS00930, WP_001298109.1, ECDEC7A_RS16230, ECDEC7A_RS21785, WP_000951786.1, ECDEC7A_RS11705, WP_001195605.1, ECDEC7A_RS05125, WP_000816280.1, 868165.3.2986_41.peg, 868165.3.379_41.peg, WP_000006815.1, 868165.3.2987_42.peg, 868165.3.3588_42.peg, ECDEC7A_RS04275

Subsystem: Pentose phosphate pathway